Core_model_1_0_0_alpha (Subasree514/Flux_Simulations): Others
Organism: an organism or community that the file does not name
33 reactions.

1. Adenylylsulfatase,Mitochondrial (RS_Plant_HINT_M), EC 3.6.2.1
   APS + H2O => 2 H+ + AMP + Sulfate  (mitochondrion)

2. Urate oxidase,Peroxisomal (RS_Plant_URIC_X), EC 1.7.3.3
   Urate + OXYGEN-MOLECULE + H2O => 5-Hydroxyisourate + HYDROGEN-PEROXIDE  (peroxisome)

3. L-pipecolate oxidase,Peroxisomal (RS_Plant_PIPOX__X), EC 1.5.3.7
   L-Pipecolic Acid + OXYGEN-MOLECULE <=> Delta1-piperideine-6-carboxylate + HYDROGEN-PEROXIDE  (peroxisome)

4. Sarcosine oxidase,Peroxisomal (RS_Plant_MSOX_X), EC 1.5.3.1
   Sarcosine + OXYGEN-MOLECULE + H2O <=> Formaldehyde + HYDROGEN-PEROXIDE + Glycine  (peroxisome)

5. Polyamine oxidase,Peroxisomal (RS_Plant_CAO_X), EC 1.4.3.21
   Putrescine + OXYGEN-MOLECULE + H2O <=> 4-Aminobutanal + NH3 + HYDROGEN-PEROXIDE  (peroxisome)

6. Methyl halide transferase,Peroxisomal (RS_Plant_HOL_i_X), EC 2.1.1.165
   S-Adenosyl-L-Methionine + Iodide ion <=> ADENOSYL-HOMO-CYS + Methyl iodide  (peroxisome)

7. Methyl halide transferase,Peroxisomal (RS_Plant_HOL_br_X), EC 2.1.1.165
   Bromide ion + S-Adenosyl-L-Methionine <=> Methyl bromide + ADENOSYL-HOMO-CYS  (peroxisome)

8. Methyl halide transferase,Peroxisomal (RS_Plant_HOL_cl_X), EC 2.1.1.165
   Chloride + S-Adenosyl-L-Methionine <=> Methyl chloride + ADENOSYL-HOMO-CYS  (peroxisome)

9. Probable thiol methyltransferase 2,Peroxisomal (RS_Plant_HOL3_X), EC 2.1.1.9
   Selenocysteine + S-Adenosyl-L-Methionine <=> Se-Methyl-L-Selenocysteine + H+ + ADENOSYL-HOMO-CYS  (peroxisome)

10. ADP-sulfurylase, Peroxisomal (RS_109_X), EC 2.7.7.5
   APS + Pi => ADP + H+ + Sulfate  (peroxisome)

11. Adenylylsulfatase, Peroxisimal (RS_Plant_HINT_X), EC 3.6.2.1
   H2O + APS => 2 H+ + Sulfate + AMP  (peroxisome)

12. Glycolate oxidase,Glyoxysome (RS_Plant_GLO2_G), EC 1.1.3.15
   Glycolate + OXYGEN-MOLECULE => Glyoxalate + HYDROGEN-PEROXIDE  (Golgi apparatus)

13. Uricase,Glyoxysome (RS_Plant_UOD_G), EC 1.7.3.3
   Urate + H2O + OXYGEN-MOLECULE => 5-Hydroxyisourate + HYDROGEN-PEROXIDE  (Golgi apparatus)

14. Transmembrane ascorbate ferrireductase 1,Vacuolar (RS_Plant_CYB561A_V), EC 7.2.1.3
   L-Ascorbate [vacuole] + FeIII [cytoplasm] <=> Monodehydroascorbate [vacuole] + H+ [vacuole] + FeII [cytoplasm]

15. Polyamine oxidase,Extracellular (RS_Plant_CAO_E), EC 1.4.3.21
   PUTRESCINE_x + OXYGEN-MOLECULE + H2O <=> 4-Aminobutanal + HYDROGEN-PEROXIDE + NH3  (extracellular)

16. Carbonic anhydrase,ER (RS_Plant_BCA_ER), EC 4.2.1.1
   H2CO3 + H+ <=> CARBON-DIOXIDE + H2O  (endoplasmic reticulum)

17. Acetylornithine deacetylase, chloroplastic (RS_128_CP), EC 3.5.1.16
   H2O + N-ALPHA-ACETYLORNITHINE => Acetate + L-ORNITHINE  (plastid) Closed in the default model.

18. Methyl halide transferase,Chloroplastic (RS_Plant_HOL_i_CP), EC 2.1.1.165
   S-Adenosyl-L-Methionine + Iodide ion <=> ADENOSYL-HOMO-CYS + Methyl iodide  (plastid)

19. Methyl halide transferase,Chloroplastic (RS_Plant_HOL_br_CP), EC 2.1.1.165
   Bromide ion + S-Adenosyl-L-Methionine <=> Methyl bromide + ADENOSYL-HOMO-CYS  (plastid)

20. Methyl halide transferase,Chloroplastic (RS_Plant_HOL_cl_CP), EC 2.1.1.165
   Chloride + S-Adenosyl-L-Methionine <=> Methyl chloride + ADENOSYL-HOMO-CYS  (plastid)

21. Probable thiol methyltransferase 2, Chorplastic envelope (RS_Plant_HOL3_CP), EC 2.1.1.9
   Selenocysteine + S-Adenosyl-L-Methionine <=> Se-Methyl-L-Selenocysteine + H+ + ADENOSYL-HOMO-CYS  (plastid)

22. Thiocyanate methyltransferase 1,Cytoplasmic (RS_Plant_HOL1_C)
   Thiocyanate + S-ADENOSYLMETHIONINE <=> Methyl thiocyanate + ADENOSYL-HOMO-CYS  (cytoplasm)

23. Probable thiol methyltransferase 2,Cytoplasmic (RS_Plant_HOL3_C), EC 2.1.1.9
   Selenocysteine + S-ADENOSYLMETHIONINE <=> Se-Methyl-L-Selenocysteine + H+ + ADENOSYL-HOMO-CYS  (cytoplasm)

24. Methyl halide transferase,Cytoplasmic (RS_Plant_HOL_i_C), EC 2.1.1.165
   Iodide ion + S-ADENOSYLMETHIONINE <=> Methyl iodide + ADENOSYL-HOMO-CYS  (cytoplasm)

25. Methyl halide transferase,Cytoplasmic (RS_Plant_HOL_br_C), EC 2.1.1.165
   Bromide ion + S-ADENOSYLMETHIONINE <=> Methyl bromide + ADENOSYL-HOMO-CYS  (cytoplasm)

26. Methyl halide transferase,Cytoplasmic (RS_Plant_HOL_cl_C), EC 2.1.1.165
   Chloride + S-ADENOSYLMETHIONINE <=> Methyl chloride + ADENOSYL-HOMO-CYS  (cytoplasm)

27. Acetylornithine deacetylase, Cytoplasmic (RS_128_C), EC 3.5.1.16
   N(2)-Acetyl-L-Ornithine + H2O => Acetate + L-ORNITHINE  (cytoplasm)

28. ATP sulfurylase,Cytoplasmic (RS_190_C), EC 2.7.7.4
   H+ + Sulfate + ATP <=> APS + PPi  (cytoplasm)

29. Aldehyde oxidase, Cytosolic (RS_Plant_ALDO_C), EC 1.2.3.7
   Indole-3-acetaldehyde + OXYGEN-MOLECULE + H2O <=> Indole-3-acetate + HYDROGEN-PEROXIDE  (cytoplasm)

30. Guanine Deaminase (RS_Plant_48_C)
   H+ + H2O + Guanine => Xanthine + NH3  (cytoplasm)

31. xanthine dehydrogenase,Membrane (RS_Plant_XDH_1_Mb), EC 1.17.1.4
   Xanthine + NAD + H2O <=> Urate + NADH + H+  (cytoplasm)

32. HMR_9797 (RS_Plant_49_C)
   H+ + H2O + Adenine => Hypoxanthine + NH3  (cytoplasm)

33. xanthine dehydrogenase,Membrane (RS_Plant_XDH_2_Mb), EC 1.17.1.4
   Hypoxanthine + NAD + H2O => NADH + H+ + Xanthine  (cytoplasm)